Lysine degradation in Escherichia coli UMNK88
Subsystem of Path2Models BMID000000142722, a genome-scale metabolic model of Escherichia coli UMNK88. It holds 6 reactions and 9 genes.
The model assigns no subsystems; reactions are grouped by the KEGG pathway of their KEGG reaction, so a group may be only a fragment of its pathway. Arrows are two-way because the pipeline did not curate directions.

- H(+) + NADH(2-) + acetoacetyl-CoA(4-) <-> (S)-3-hydroxybutanoyl-CoA(4-) + NAD(+) in the intracellular. (S)-3-Hydroxybutanoyl-CoA:NAD+ oxidoreductase (EC 1.1.1.157, 1.1.1.211, 1.1.1.35), encoded by UMNK88_2893 or UMNK88_4674 or UMNK88_1802. KEGG R01975.
- H2O + crotonoyl-CoA(4-) <-> (S)-3-hydroxybutanoyl-CoA(4-) in the intracellular. (S)-3-Hydroxybutanoyl-CoA hydro-lyase (EC 4.2.1.-, 4.2.1.116, 4.2.1.17, 4.2.1.55), encoded by UMNK88_1800 or UMNK88_2893 or UMNK88_4674. KEGG R03026.
- H(+) + NADH(2-) + crotonoyl-CoA(4-) <-> butanoyl-CoA + NAD(+) in the intracellular. Butanoyl-CoA:(acceptor) 2,3-oxidoreductase (EC 1.3.1.44, 1.3.8.1, 1.3.99.2), encoded by UMNK88_254. KEGG R01171.
- CoA + acetoacetyl-CoA(4-) <-> 2 acetyl-CoA(4-) in the intracellular. Acetyl-CoA:acetyl-CoA C-acetyltransferase (EC 2.3.1.16, 2.3.1.9), encoded by UMNK88_2773 or UMNK88_3529. KEGG R00238.
- 2 H(+) + 2-oxoadipate(2-) + Enzyme N6-(lipoyl)lysine <-> CO(2) + [Dihydrolipoyllysine-residue succinyltransferase] S-glutaryldihydrolipoyllysine in the intracellular. 2-Oxoadipate:lipoamde 2-oxidoreductase(decarboxylating and acceptor-succinylating) (EC 1.2.4.2), encoded by UMNK88_762. KEGG R01940.
- dihydrolipoylprotein + glutaryl-CoA(5-) <-> CoA + [Dihydrolipoyllysine-residue succinyltransferase] S-glutaryldihydrolipoyllysine in the intracellular. Glutaryl-CoA:dihydrolipoamide S-succinyltransferase (EC 2.3.1.61), encoded by UMNK88_763. KEGG R02571.

Genes: UMNK88_2893, UMNK88_4674, UMNK88_1802, UMNK88_1800, UMNK88_2773, UMNK88_3529, UMNK88_762, UMNK88_763, UMNK88_254